# Carbon metabolism - Bifidobacterium breve ACS-071-V-Sch8b
KEGG pathway bbv01200
Organism: Bifidobacterium breve ACS-071-V-Sch8b (Prokaryotes > Bacteria > Actinomycetota > Bifidobacterium)
The steps and any description are KEGG's general ones. This genome's genes are matched to them by orthology.
Class: Pathway map

[Pentose phosphate pathway (Pentose phosphate cycle) (module M00004, complete in this genome)]
(1) beta-D-Glucose 6-phosphate => D-Glucono-1,5-lactone 6-phosphate. beta-D-Glucose 6-phosphate + NADP+ <=> D-Glucono-1,5-lactone 6-phosphate + NADPH + H+ (R02736, EC 1.1.1.363, 1.1.1.49). Catalysed by glucose-6-phosphate 1-dehydrogenase: zwf (HMPREF9228_0249). Alternatively: beta-D-Glucose 6-phosphate + NAD+ <=> D-Glucono-1,5-lactone 6-phosphate + NADH + H+ (R10907, EC 1.1.1.363). Catalysed by glucose-6-phosphate 1-dehydrogenase: zwf.
(2) D-Glucono-1,5-lactone 6-phosphate => 6-Phospho-D-gluconate. D-Glucono-1,5-lactone 6-phosphate + H2O <=> 6-Phospho-D-gluconate (R02035, EC 3.1.1.31). Catalysed by 6-phosphogluconolactonase: pgl (HMPREF9228_0247); 6-phosphogluconolactonase: HMPREF9228_0206.
(3) 6-Phospho-D-gluconate => D-Ribulose 5-phosphate. 6-Phospho-D-gluconate + NADP+ <=> D-Ribulose 5-phosphate + CO2 + NADPH + H+ (R01528, EC 1.1.1.44). Catalysed by 6-phosphogluconate dehydrogenase: gnd (HMPREF9228_0246). Alternatively: 6-Phospho-D-gluconate + NAD+ <=> D-Ribulose 5-phosphate + CO2 + NADH + H+ (R10221, EC 1.1.1.343). Catalysed by 6-phosphogluconate dehydrogenase: gnd.
(4) D-Ribulose 5-phosphate <=> D-Xylulose 5-phosphate (R01529, EC 5.1.3.1). Catalysed by ribulose-phosphate 3-epimerase: rpe (HMPREF9228_0815).
(5) From the product of step 3: D-Ribulose 5-phosphate <=> D-Ribose 5-phosphate. D-Ribose 5-phosphate <=> D-Ribulose 5-phosphate (R01056, EC 5.3.1.6). Catalysed by ribose 5-phosphate isomerase A: rpiA (HMPREF9228_1653).
(6) D-Ribose 5-phosphate + D-Xylulose 5-phosphate <=> Sedoheptulose 7-phosphate + D-Glyceraldehyde 3-phosphate. Sedoheptulose 7-phosphate + D-Glyceraldehyde 3-phosphate <=> D-Ribose 5-phosphate + D-Xylulose 5-phosphate (R01641, EC 2.2.1.1). Catalysed by transketolase: tkt (HMPREF9228_0859).
(7) Sedoheptulose 7-phosphate + D-Glyceraldehyde 3-phosphate <=> D-Erythrose 4-phosphate + D-Fructose 6-phosphate (R08575, EC 2.2.1.2). Catalysed by transaldolase: tal (HMPREF9228_0860).
(8) D-Erythrose 4-phosphate + D-Xylulose 5-phosphate <=> D-Fructose 6-phosphate + D-Glyceraldehyde 3-phosphate. D-Fructose 6-phosphate + D-Glyceraldehyde 3-phosphate <=> D-Erythrose 4-phosphate + D-Xylulose 5-phosphate (R01067, EC 2.2.1.1). Catalysed by transketolase: tkt.
(9) D-Fructose 6-phosphate <=> alpha-D-Glucose 6-phosphate. alpha-D-Glucose 6-phosphate <=> D-Fructose 6-phosphate (R13199, EC 5.3.1.9). Catalysed by glucose-6-phosphate isomerase: pgi (HMPREF9228_0420).
(10) alpha-D-Glucose 6-phosphate <=> beta-D-Glucose 6-phosphate (R02739, EC 5.3.1.9). Catalysed by glucose-6-phosphate isomerase: pgi.

[Glycolysis, core module involving three-carbon compounds (module M00002, complete in this genome)]
(1) Glycerone phosphate <=> D-Glyceraldehyde 3-phosphate. D-Glyceraldehyde 3-phosphate <=> Glycerone phosphate (R01015, EC 5.3.1.1). Catalysed by triosephosphate isomerase (TIM): tpiA (HMPREF9228_0867).
(2) D-Glyceraldehyde 3-phosphate <=> 3-Phospho-D-glyceroyl phosphate. D-Glyceraldehyde 3-phosphate + Orthophosphate + NAD+ <=> 3-Phospho-D-glyceroyl phosphate + NADH + H+ (R01061, EC 1.2.1.12). Catalysed by glyceraldehyde 3-phosphate dehydrogenase (phosphorylating): gap (HMPREF9228_0638).
(3) 3-Phospho-D-glyceroyl phosphate <=> 3-Phospho-D-glycerate. ATP + 3-Phospho-D-glycerate <=> ADP + 3-Phospho-D-glyceroyl phosphate (R01512, EC 2.7.2.3). Catalysed by phosphoglycerate kinase: pgk (HMPREF9228_0868).
(4) 3-Phospho-D-glycerate <=> 2-Phospho-D-glycerate. 2-Phospho-D-glycerate <=> 3-Phospho-D-glycerate (R01518, EC 5.4.2.11). Catalysed by 2,3-bisphosphoglycerate-dependent phosphoglycerate mutase: HMPREF9228_0741, HMPREF9228_1624.
(5) 2-Phospho-D-glycerate <=> Phosphoenolpyruvate. 2-Phospho-D-glycerate <=> Phosphoenolpyruvate + H2O (R00658, EC 4.2.1.11). Catalysed by enolase 1/2/3: eno (HMPREF9228_1135).
(6) Phosphoenolpyruvate => Pyruvate. ATP + Pyruvate <=> ADP + Phosphoenolpyruvate (R00200, EC 2.7.1.40). Catalysed by pyruvate kinase: pyk (HMPREF9228_1101).

[Serine biosynthesis, glycerate-3P => serine (module M00020, complete in this genome)]
(1) 3-Phospho-D-glycerate => 3-Phosphonooxypyruvate. 3-Phospho-D-glycerate + NAD+ <=> 3-Phosphonooxypyruvate + NADH + H+ (R01513, EC 1.1.1.95). Catalysed by D-3-phosphoglycerate dehydrogenase / 2-oxoglutarate reductase: HMPREF9228_0601.
(2) 3-Phosphonooxypyruvate => O-Phospho-L-serine. O-Phospho-L-serine + 2-Oxoglutarate <=> 3-Phosphonooxypyruvate + L-Glutamate (R04173, EC 2.6.1.52). Catalysed by phosphoserine aminotransferase: HMPREF9228_1620.
(3) O-Phospho-L-serine => L-Serine. O-Phospho-L-serine + H2O <=> L-Serine + Orthophosphate (R00582, EC 3.1.3.3). Catalysed by phosphoserine phosphatase: serB (HMPREF9228_0478), HMPREF9228_1571.

[Citrate cycle, first carbon oxidation, oxaloacetate => 2-oxoglutarate (module M00010, complete in this genome)]
(1) Oxaloacetate + Acetyl-CoA <=> Citrate. Citrate + CoA <=> Acetyl-CoA + H2O + Oxaloacetate (R00351, EC 2.3.3.1). Catalysed by citrate synthase: gltA (HMPREF9228_1508).
(2) Citrate => Isocitrate. Citrate <=> cis-Aconitate + H2O (R01325, EC 4.2.1.3). Catalysed by aconitate hydratase A / 2-methylisocitrate dehydratase: acnA (HMPREF9228_0679). Then: Isocitrate <=> cis-Aconitate + H2O (R01900, EC 4.2.1.3). Catalysed by aconitate hydratase A / 2-methylisocitrate dehydratase: acnA. Alternatively: Citrate <=> Isocitrate (R01324, EC 4.2.1.3). Catalysed by aconitate hydratase A / 2-methylisocitrate dehydratase: acnA.
(3) Isocitrate => 2-Oxoglutarate. Isocitrate + NADP+ <=> Oxalosuccinate + NADPH + H+ (R01899, EC 1.1.1.42). Catalysed by isocitrate dehydrogenase: HMPREF9228_0768. Then: Oxalosuccinate <=> 2-Oxoglutarate + CO2 (R00268, EC 1.1.1.42). Catalysed by isocitrate dehydrogenase: HMPREF9228_0768. Alternatively: Isocitrate + NADP+ <=> 2-Oxoglutarate + CO2 + NADPH + H+ (R00267, EC 1.1.1.42). Catalysed by isocitrate dehydrogenase: HMPREF9228_0768.

[Phosphate acetyltransferase-acetate kinase pathway, acetyl-CoA => acetate (module M00579, complete in this genome)]
(1) Acetyl-CoA <=> Acetyl phosphate. Acetyl-CoA + Orthophosphate <=> CoA + Acetyl phosphate (R00230, EC 2.3.1.8). Catalysed by phosphate acetyltransferase: pta (HMPREF9228_1083).
(2) Acetyl phosphate <=> Acetate. ATP + Acetate <=> ADP + Acetyl phosphate (R00315, EC 2.7.2.1). Catalysed by acetate kinase: ackA (HMPREF9228_1084).

[Glycolysis (Embden-Meyerhof pathway), glucose => pyruvate (module M00001, partly present)]
(1) alpha-D-Glucose => alpha-D-Glucose 6-phosphate. ATP + alpha-D-Glucose <=> ADP + alpha-D-Glucose 6-phosphate (R01786, EC 2.7.1.2). Catalysed by glucokinase: HMPREF9228_0172, HMPREF9228_0620, HMPREF9228_1538. Alternatively: Polyphosphate + alpha-D-Glucose <=> Polyphosphate + alpha-D-Glucose 6-phosphate (R02189, EC 2.7.1.63). Catalysed by polyphosphate glucokinase: HMPREF9228_0545.
(2) alpha-D-Glucose 6-phosphate <=> D-Fructose 6-phosphate. Reaction R13199 (pgi), as in step 9 of module M00004.
(3) D-Fructose 6-phosphate => D-Fructose 1,6-bisphosphate. Reaction R00756 or R05805. No gene is listed for this step.
(4) D-Fructose 1,6-bisphosphate <=> Glycerone phosphate + D-Glyceraldehyde 3-phosphate (R01068, EC 4.1.2.13). Catalysed by fructose-bisphosphate aldolase, class II: fbaA (HMPREF9228_0095).
(5) Glycerone phosphate <=> D-Glyceraldehyde 3-phosphate. Reaction R01015 (tpiA), as in step 1 of module M00002.
(6) D-Glyceraldehyde 3-phosphate <=> 3-Phospho-D-glyceroyl phosphate. Reaction R01061 (gap), as in step 2 of module M00002.
(7) 3-Phospho-D-glyceroyl phosphate <=> 3-Phospho-D-glycerate. Reaction R01512 (pgk), as in step 3 of module M00002.
(8) 3-Phospho-D-glycerate <=> 2-Phospho-D-glycerate. Reaction R01518 (HMPREF9228_0741, HMPREF9228_1624), as in step 4 of module M00002.
(9) 2-Phospho-D-glycerate <=> Phosphoenolpyruvate. Reaction R00658 (eno), as in step 5 of module M00002.
(10) Phosphoenolpyruvate => Pyruvate. Reaction R00200 (pyk), as in step 6 of module M00002.

[Further reactions]
Acetyl-CoA => Malonyl-CoA. ATP + Acetyl-CoA + HCO3- <=> ADP + Orthophosphate + Malonyl-CoA (R00742, EC 6.4.1.2). Catalysed by acetyl-CoA/propionyl-CoA/long-chain acyl-CoA carboxylase, biotin carboxylase, biotin carboxyl carrier protein: HMPREF9228_1798.
Propanoyl-CoA => (S)-Methylmalonyl-CoA. ATP + Propanoyl-CoA + HCO3- <=> ADP + Orthophosphate + (S)-Methylmalonyl-CoA (R01859, EC 6.4.1.3). Catalysed by propionyl-CoA carboxylase beta subunit: HMPREF9228_1797; acetyl-CoA/propionyl-CoA/long-chain acyl-CoA carboxylase, biotin carboxylase, biotin carboxyl carrier protein: HMPREF9228_1798.
Succinate <=> Fumarate. Quinone + Succinate <=> Hydroquinone + Fumarate (R02164, EC 1.3.5.1). Catalysed by succinate dehydrogenase flavoprotein subunit: HMPREF9228_1048; succinate dehydrogenase iron-sulfur subunit: HMPREF9228_1049.
Phosphoenolpyruvate => Oxaloacetate. Orthophosphate + Oxaloacetate <=> H2O + Phosphoenolpyruvate + CO2 (R00345, EC 4.1.1.31). Catalysed by phosphoenolpyruvate carboxylase: ppc (HMPREF9228_0044).
Succinate <=> Succinyl-CoA. ATP + Succinate + CoA <=> ADP + Orthophosphate + Succinyl-CoA (R00405, EC 6.2.1.5). Catalysed by succinyl-CoA synthetase alpha subunit: HMPREF9228_0839; succinyl-CoA synthetase beta subunit: sucC (HMPREF9228_0840).
D-Erythrose 4-phosphate + Glycerone phosphate => Sedoheptulose 1,7-bisphosphate. Sedoheptulose 1,7-bisphosphate <=> Glycerone phosphate + D-Erythrose 4-phosphate (R01829, EC 4.1.2.13). Catalysed by fructose-bisphosphate aldolase, class II: fbaA.
Glycine => Ammonia. Glycine + Tetrahydrofolate + NAD+ <=> 5,10-Methylenetetrahydrofolate + Ammonia + CO2 + NADH + H+ (R01221, EC 1.4.1.27). Catalysed by dihydrolipoyl dehydrogenase: HMPREF9228_1194; glycine cleavage system H protein: gcvH (HMPREF9228_1416).
Formate + Tetrahydrofolate => 10-Formyltetrahydrofolate. Tetrahydrofolate + Formate + ATP <=> ADP + Orthophosphate + 10-Formyltetrahydrofolate (R00943, EC 6.3.4.3). Catalysed by formate--tetrahydrofolate ligase: fhs (HMPREF9228_0200).
10-Formyltetrahydrofolate => 5,10-Methenyltetrahydrofolate. 5,10-Methenyltetrahydrofolate + H2O <=> 10-Formyltetrahydrofolate + H+ (R01655, EC 3.5.4.9). Catalysed by methylenetetrahydrofolate dehydrogenase (NADP+) / methenyltetrahydrofolate cyclohydrolase: folD (HMPREF9228_1106).
5,10-Methenyltetrahydrofolate => 5,10-Methylenetetrahydrofolate. 5,10-Methylenetetrahydrofolate + NADP+ <=> 5,10-Methenyltetrahydrofolate + NADPH (R01220, EC 1.5.1.5). Catalysed by methylenetetrahydrofolate dehydrogenase (NADP+) / methenyltetrahydrofolate cyclohydrolase: folD.
5,10-Methylenetetrahydrofolate => 5-Methyltetrahydrofolate. 5-Methyltetrahydrofolate + NAD+ <=> 5,10-Methylenetetrahydrofolate + NADH + H+ (R07168, EC 1.5.1.54). Catalysed by methylenetetrahydrofolate reductase (NADH): metF (HMPREF9228_0897).
D-arabino-Hex-3-ulose 6-phosphate <=> D-Fructose 6-phosphate (R05339, EC 5.3.1.27). Catalysed by 6-phospho-3-hexuloisomerase: HMPREF9228_1869.
Dihydrolipoylprotein => Lipoylprotein. Dihydrolipoylprotein + NAD+ <=> Lipoylprotein + NADH + H+ (R03815, EC 1.8.1.4). Catalysed by dihydrolipoyl dehydrogenase: HMPREF9228_1194.
D-Ribose 5-phosphate <=> 5-Phospho-alpha-D-ribose 1-diphosphate. ATP + D-Ribose 5-phosphate <=> AMP + 5-Phospho-alpha-D-ribose 1-diphosphate (R01049, EC 2.7.6.1). Catalysed by ribose-phosphate pyrophosphokinase: prs (HMPREF9228_0267), prs (HMPREF9228_1081).
(Z)-But-2-ene-1,2,3-tricarboxylate <=> (2S,3R)-3-Hydroxybutane-1,2,3-tricarboxylate. (2S,3R)-3-Hydroxybutane-1,2,3-tricarboxylate <=> (Z)-But-2-ene-1,2,3-tricarboxylate + H2O (R04425, EC 4.2.1.99). Catalysed by aconitate hydratase A / 2-methylisocitrate dehydratase: acnA.
Pyruvate => Acetyl-CoA. Pyruvate + CoA + NAD+ <=> Acetyl-CoA + CO2 + NADH + H+ (R00209, EC 1.2.1.104). Catalysed by dihydrolipoyl dehydrogenase: HMPREF9228_1194.
2-Oxoglutarate => Succinyl-CoA. 2-Oxoglutarate + CoA + NAD+ <=> Succinyl-CoA + CO2 + NADH + H+ (R08549, EC 1.2.1.105). Catalysed by dihydrolipoyl dehydrogenase: HMPREF9228_1194.
alpha-D-Glucose 6-phosphate <=> beta-D-Fructose 6-phosphate (R02740, EC 5.3.1.9). Catalysed by glucose-6-phosphate isomerase: pgi.
L-Serine => Ammonia + Pyruvate. L-Serine <=> Pyruvate + Ammonia (R00220, EC 4.3.1.17, 4.3.1.19). Catalysed by L-serine dehydratase: HMPREF9228_1129; threonine dehydratase: ilvA (HMPREF9228_1953).

[Modules complete in this genome]
Serine biosynthesis, glycerate-3P => serine (M00020)
Citrate cycle, first carbon oxidation, oxaloacetate => 2-oxoglutarate (M00010)
Glycolysis, core module involving three-carbon compounds (M00002)
Pentose phosphate pathway (Pentose phosphate cycle) (M00004)
PRPP biosynthesis, ribose-5P => PRPP (M00005)
Pentose phosphate pathway, oxidative phase, glucose-6P => ribulose-5P (M00006)
Pentose phosphate pathway, non-oxidative phase, fructose-6P => ribose-5P (M00007)
Phosphate acetyltransferase-acetate kinase pathway, acetyl-CoA => acetate (M00579)
